Two-component system - Bacillus subtilis PY79
KEGG pathway bsp02020
Organism: Bacillus subtilis PY79 (Prokaryotes > Bacteria > Bacilli > Bacillus)
Derived from the reference map by orthology, which does not show that the pathway is active here.
Class: Environmental Information Processing > Signal transduction

Two-component signal transduction systems enable bacteria to sense, respond, and adapt to changes in their environment or in their intracellular state. Each two-component system consists of a sensor protein-histidine kinase (HK) and a response regulator (RR). In the prototypical two-component pathway, the sensor HK phosphorylates its own conserved His residue in response to a signal(s) in the environment. Subsequently, the phosphoryl group of HK is transferred onto a specific Asp residue on the RR. The activated RR can then effect changes in cellular physiology, often by regulating gene expression. Two-component pathways thus often enable cells to sense and respond to stimuli by inducing changes in transcription.

Interactions and regulation (reference wiring, genes placed by orthology):
* Key: -> activation, -| inhibition, => induced expression, =| repressed expression, --- binding, -+- dissociation, ..> indirect effect, -/- lost interaction, ... state change.
* Orthophosphate is linked to U712_14400 [phoR] (relation type not given)
* U712_14400 [phoR] -> U712_14405 [phoB1] (phosphorylation)
* U712_14405 [phoB1] => U712_02870 [ALP]/U712_04790 [ALP]; U712_01350 [phoD]
* U712_16495 [cssS] -> U712_16490 [cssR] (phosphorylation)
* U712_16490 [cssR] => U712_06730 [degP]/U712_16485 [degP]
* U712_15790 [comX] -> U712_15785 [comP]
* U712_15785 [comP] -> U712_15780 [comA] (phosphorylation)
* U712_17800 [degS] -> U712_17795 [degU] (phosphorylation)
* Bacitracin/Ramoplanin A2/Vancomycin is linked to U712_16540 [liaS] (relation type not given)
* U712_16540 [liaS] -> U712_16535 [liaR] (phosphorylation)
* U712_16535 [liaR] => U712_16560 [liaI]; U712_16555 [liaH]; U712_16550 [liaG]; U712_16540 [liaS]; U712_16535 [liaR]
* U712_10110 [desK]/U712_17045 [desK] -> U712_10115 [desR]/U712_17040 [desR] (phosphorylation)
* U712_10115 [desR]/U712_17040 [desR] => U712_10105 [FAD6]
* Oxygen is linked to U712_11220 [resE] (relation type not given)
* U712_11220 [resE] -> U712_11225 [resD] (phosphorylation)
* U712_11225 [resD] => U712_07830 [COX15]
* U712_20470 [vicK] -> U712_20475 [vicR] (phosphorylation)
* U712_20475 [vicR] => U712_17245 [sacB]
* U712_02680 [ydfH] -> U712_02685 [ydfI] (phosphorylation)
* U712_02685 [ydfI] => U712_02690 [ydfJ]
* Bacitracin is linked to U712_15090 [bceS] (relation type not given)
* U712_15090 [bceS] -> U712_15095 [bceR] (phosphorylation)
* U712_15095 [bceR] => U712_15085 [bceA]; U712_15080 [bceB]
* U712_20055 [yxdK] -> U712_20060 [yxdJ] (phosphorylation)
* U712_20060 [yxdJ] => U712_20050 [yxdL]; U712_20045 [yxdM]
* the complex of U712_08630 [cheA] + U712_15525 [mcp] group (U712_15525 [mcp], U712_15530 [mcp], U712_15535 [mcp], U712_15540 [mcp], U712_16860 [mcp], U712_07330 [mcp], U712_09800 [mcp], U712_01780 [mcp]) + U712_08635 [cheW] -> U712_09440 [cheY]/U712_08580 [cheY]; U712_08625 [cheB]; U712_07365 [cheV] (phosphorylation)
* U712_08625 [cheB] -| U712_15525 [mcp] group (demethylation)
* U712_11015 [cheR] -> U712_15525 [mcp] group (methylation)
* U712_06930 [arlS] -> U712_06925 [arlR] (phosphorylation)
* U712_15660 [kinB] -> U712_18705 [spo0F] (phosphorylation)
* U712_18705 [spo0F] -> U712_13760 [spo0B] (phosphorylation)
* U712_13760 [spo0B] -> U712_11815 [spo0A] (phosphorylation)
* U712_07350 [kinA] -> U712_18705 [spo0F] (phosphorylation)
* U712_07610 [kinC] -> U712_11815 [spo0A]; U712_18705 [spo0F] (phosphorylation)
* U712_07140 [kinD] -> U712_18705 [spo0F]; U712_11815 [spo0A] (phosphorylation)
* U712_07075 [kinE] -> U712_18705 [spo0F]; U712_11815 [spo0A] (phosphorylation)
* Magnesium cation/Citrate is linked to U712_03845 [citS] (relation type not given)
* U712_03845 [citS] -> U712_03850 [citT] (phosphorylation)
* U712_03850 [citT] => U712_03865 [citM]
* Succinate/Fumarate is linked to U712_02255 [dctS] (relation type not given)
* U712_02255 [dctS] -> U712_02260 [dctR] (phosphorylation)
* U712_02260 [dctR] => U712_02265 [dctA]
* (S)-Malate is linked to U712_15700 [yufL] (relation type not given)
* U712_15700 [yufL] -> U712_15705 [malR]
* U712_15705 [malR] => U712_14475 [ME2] group (U712_14475 [ME2], U712_18655 [ME2], U712_11460 [ME2], U712_14840 [ME2]); U712_15730 [maeN]/U712_19585 [maeN]
* U712_14310 [lytS] -> U712_14305 [lytT] (phosphorylation)
* U712_14305 [lytT] => U712_14300 [lrgA]; U712_14295 [lrgB]
* U712_01410 [natK] -> U712_01415 [natR] (phosphorylation)
* U712_01415 [natR] => the complex of U712_01420 [natA] + U712_01425 [natB]
* L-Glutamine is linked to U712_01245 [glnK] (relation type not given)
* U712_01245 [glnK] -> U712_01250 [glnL] (phosphorylation)
* U712_01250 [glnL] => U712_01240 [glsA]/U712_07805 [glsA]; U712_01235 [glnT]
* U712_03510 [yesM] -> U712_03515 [yesN] (phosphorylation)
* U712_17765 [flgM] -| U712_08650 [fliA]

Genes:
* U712_14400: Alkaline phosphatase synthesis sensor protein phoR [K07636; EC 2.7.13.3]
* U712_14405: Alkaline phosphatase synthesis transcriptional regulatory protein phoP [K07658]
* U712_02870: Alkaline phosphatase 3 [K01077; EC 3.1.3.1]
* U712_04790: Alkaline phosphatase 4 [K01077; EC 3.1.3.1]
* U712_01350: Alkaline phosphatase D [K01113; EC 3.1.3.1]
* U712_12215: Phosphate-binding protein pstS [K02040]
* U712_16495: Sensor histidine kinase CssS [K07650; EC 2.7.13.3]
* U712_16490: Transcriptional regulatory protein CssR [K07770]
* U712_06730: putative serine protease do-like protein htrA [K04771; EC 3.4.21.107]
* U712_16485: putative serine protease yvtA [K04771; EC 3.4.21.107]
* U712_17730: Flagellin [K02406]
* U712_17610: Putative flagellin yvzB [K02406]
* U712_08650: RNA polymerase sigma-D factor [K02405]
* U712_07155: Motility protein A [K02556]
* U712_14765: Uncharacterized protein YtxD [K02556]
* U712_11220: Sensor histidine kinase resE [K07651; EC 2.7.13.3]
* U712_11225: Transcriptional regulatory protein resD [K07775]
* U712_07830: Heme A synthase [K02259; EC 1.17.99.9]
* U712_20470: Sensor histidine kinase WalK [K07652; EC 2.7.13.3]
* U712_20475: Transcriptional regulatory protein WalR [K07668]
* U712_17245: Levansucrase [K00692; EC 2.4.1.10]
* U712_00005: Chromosomal replication initiator protein DnaA [K02313]
* U712_15090: Sensor protein BceS [K11629; EC 2.7.13.3]
* U712_15095: Sensory transduction protein BceR [K11630]
* U712_15085: Bacitracin export ATP-binding protein BceA [K11631]
* U712_15080: Bacitracin export permease protein BceB [K11632]
* U712_19450: D-alanine--poly(phosphoribitol) ligase subunit 1 [K03367; EC 6.1.1.13]
* U712_19455: Protein dltB [K03739]
* U712_19460: D-alanine--poly(phosphoribitol) ligase subunit 2 [K14188; EC 6.1.1.13]
* U712_19465: Protein dltD [K03740]
* U712_04280: Hypothetical Protein [K14205; EC 2.3.2.3]
* U712_20055: Sensor histidine kinase yxdK [K11633; EC 2.7.13.3]
* U712_20060: Transcriptional regulatory protein yxdJ [K11634]
* U712_20050: ABC transporter ATP-binding protein YxdL [K11635]
* U712_20045: ABC transporter permease protein yxdM [K11636]
* U712_10345: Putative carboxypeptidase yodJ [K07260; EC 3.4.17.14]
* U712_06930: Sensor histidine kinase ykoH [K18940; EC 2.7.13.3]
* U712_06925: putative transcriptional regulatory protein ykoG [K18941]
* U712_07350: Sporulation kinase A [K02491; EC 2.7.13.3]
* U712_15660: Sporulation kinase B [K07697; EC 2.7.13.3]
* U712_15665: Kinase-associated lipoprotein B [K06347]
* U712_07610: Sporulation kinase C [K07698; EC 2.7.13.3]
* U712_07140: Sporulation kinase D [K13532; EC 2.7.13.3]
* U712_07075: Sporulation kinase E [K13533; EC 2.7.13.3]
* U712_18705: Sporulation initiation phosphotransferase F [K02490]
* U712_13760: Sporulation initiation phosphotransferase B [K06375; EC 2.7.-.-]
* U712_11815: Stage 0 sporulation protein A [K07699]
* U712_03845: Sensor protein CitS [K11637; EC 2.7.13.3]
* U712_03850: Transcriptional regulatory protein CitT [K11638]
* U712_03865: Mg(2+)/citrate complex secondary transporter [K11639]
* U712_02255: putative C4-dicarboxylate sensor kinase [K11691; EC 2.7.13.3]
* U712_02260: putative C4-dicarboxylate response regulator dctR [K11692]
* U712_15700: Sensor histidine kinase malK [K11614; EC 2.7.13.3]
* U712_15705: Transcriptional regulatory protein malR [K11615]
* U712_14475: putative NAD-dependent malic enzyme 4 [K00027; EC 1.1.1.38]
* U712_18655: putative NAD-dependent malic enzyme 2 [K00027; EC 1.1.1.38]
* U712_11460: putative NAD-dependent malic enzyme 1 [K00027; EC 1.1.1.38]
* U712_14840: putative NAD-dependent malic enzyme 3 [K00027; EC 1.1.1.38]
* U712_15730: Na(+)-malate symporter [K11616]
* U712_19585: Citrate/malate transporter [K11616]
* U712_14310: Sensor protein lytS [K07704; EC 2.7.13.3]
* U712_14305: Sensory transduction protein lytT [K07705]
* U712_14300: Antiholin-like protein LrgA [K05338]
* U712_14295: Antiholin-like protein LrgB [K05339]
* U712_01410: Sensor histidine kinase yccG [K11640; EC 2.7.13.3]
* U712_01415: putative transcriptional regulatory protein yccH [K11641]
* U712_01420: ATP-binding transport protein NatA [K09697; EC 7.2.2.4]
* U712_01425: Protein natB [K09696]
* U712_18790: Nitrate reductase alpha chain [K00370; EC 1.7.5.1, 1.7.99.-]
* U712_18785: Nitrate reductase beta chain [K00371; EC 1.7.5.1, 1.7.99.-]
* U712_18775: Nitrate reductase gamma chain [K00374; EC 1.7.5.1, 1.7.99.-]
* U712_18780: putative nitrate reductase molybdenum cofactor assembly chaperone NarJ [K00373]
* U712_17735: Carbon storage regulator-like protein [K03563]
* U712_15790: Hypothetical Protein [K02253]
* U712_15785: Sensor histidine kinase ComP [K07680; EC 2.7.13.3]
* U712_15780: Transcriptional regulatory protein ComA [K07691]
* U712_17800: Sensor protein degS [K07777; EC 2.7.13.3]
* U712_17795: Transcriptional regulatory protein degU [K07692]
* U712_10110: Sensor histidine kinase desK [K07778; EC 2.7.13.3]
* U712_17045: Sensor histidine kinase yvfT [K07778; EC 2.7.13.3]
* U712_10115: Transcriptional regulatory protein desR [K07693]
* U712_17040: putative transcriptional regulatory protein yvfU [K07693]
* U712_10105: Fatty acid desaturase [K10255; EC 1.14.19.23, 1.14.19.45]
* U712_16540: Sensor histidine kinase liaS [K11617; EC 2.7.13.3]
* U712_16535: Transcriptional regulatory protein liaR [K11618]
* U712_16560: Protein liaI [K11619]
* U712_16555: Protein LiaH [K11620]
* U712_16550: Protein liaG [K11621]
* U712_16545: Protein liaF [K11622]
* U712_02680: Sensor histidine kinase ydfH [K11623; EC 2.7.13.3]
* U712_02685: Transcriptional regulatory protein ydfI [K11624]
* U712_02690: Membrane protein ydfJ [K11625]
* U712_18350: Nitrogen regulatory PII-like protein [K04751]
* U712_09165: Glutamine synthetase [K01915; EC 6.3.1.2]
* U712_10420: putative coenzyme A transferase subunit alpha [K01034; EC 2.8.3.8, 2.8.3.9]
* U712_10415: putative coenzyme A transferase subunit beta [K01035; EC 2.8.3.8, 2.8.3.9]
* U712_11780: Acetyl-CoA acetyltransferase [K00626; EC 2.3.1.9]
* U712_05285: Putative acetyl-CoA C-acetyltransferase yhfS [K00626; EC 2.3.1.9]
* U712_02265: C4-dicarboxylate transport protein [K11103]
* U712_17115: RNA polymerase sigma-54 factor [K03092]
* U712_11015: Chemotaxis protein methyltransferase [K00575; EC 2.1.1.80]
* U712_15525: Methyl-accepting chemotaxis protein tlpB [K03406]
* U712_15530: Methyl-accepting chemotaxis protein mcpA [K03406]
* U712_15535: Methyl-accepting chemotaxis protein tlpA [K03406]
* U712_15540: Methyl-accepting chemotaxis protein mcpB [K03406]
* U712_16860: Putative sensory transducer protein yvaQ [K03406]
* U712_07330: Methyl-accepting chemotaxis protein mcpC [K03406]
* U712_09800: Putative methyl-accepting chemotaxis protein yoaH [K03406]
* U712_01780: Methyl-accepting chemotaxis protein tlpC [K03406]
* U712_08635: Chemotaxis protein CheW [K03408]
* U712_08630: Chemotaxis protein CheA [K03407; EC 2.7.13.3]
* U712_09440: Protein CcdB [K03413]
* U712_08580: Chemotaxis protein CheY [K03413]
* U712_08625: Chemotaxis response regulator protein-glutamate methylesterase [K03412; EC 3.1.1.61, 3.5.1.44]
* U712_07365: Chemotaxis protein CheV [K03415]
* U712_01245: Sensor histidine kinase glnK [K07717; EC 2.7.13.3]
* U712_01250: Transcriptional regulatory protein glnL [K07719]
* U712_01240: Glutaminase 1 [K01425; EC 3.5.1.2]
* U712_07805: Glutaminase 2 [K01425; EC 3.5.1.2]
* U712_01235: putative sodium/glutamine symporter glnT [K11626]
* U712_03510: Sensor histidine kinase yesM [K07718; EC 2.7.13.3]
* U712_03515: putative transcriptional regulatory protein yesN [K07720]
* U712_15255: Putative cytochrome d ubiquinol oxidase subunit 1-like protein YthA [K00425; EC 7.1.1.7]
* U712_19580: Cytochrome d ubiquinol oxidase subunit 1 [K00425; EC 7.1.1.7]
* U712_15260: putative membrane protein ythB [K00426; EC 7.1.1.7]
* U712_19575: Cytochrome d ubiquinol oxidase subunit 2 [K00426; EC 7.1.1.7]
* U712_03995: Low molecular weight protein-tyrosine-phosphatase yfkJ [K25307; EC 3.1.3.48]
* U712_17880: UDP-N-acetylglucosamine 2-epimerase [K01791; EC 5.1.3.14]
* U712_09550: Endoglucanase [K01179; EC 3.2.1.4]
* U712_17765: Negative regulator of flagellin synthesis [K02398]

Compounds on the reference map, across all species:
Oxygen; Orthophosphate; L-Glutamate; D-Glucose; Manganese; Oxaloacetate; Zinc cation; Succinate; L-Aspartate; L-Glutamine; Copper; Nitrite; D-Glucose 6-phosphate; Fumarate; (S)-Malate; Citrate; Acetoacetate; CO; Potassium cation; Nitrate; Hydrogen; Nickel; Magnesium cation; Ubiquinone; Nitric oxide; L-Noradrenaline; Nitrogen; L-Adrenaline; Menaquinone; L-Fucose; Trimethylamine N-oxide; Bacitracin; Tetrathionate; (3R)-3-Hydroxydodecanoyl-[acyl-carrier protein]; 2-Demethylmenaquinone; Fe-enterobactin; Vancomycin; Lead; Polymyxin B; N-(3-(S)-Hydroxybutyryl)homoserine lactone; 3-Hydroxy-palmitic acid methyl ester; Ramoplanin A2; Colistin sulfate; Fe3+; AI-2; 3',5'-Cyclic diGMP; CAI-1; 12-Methyltetradecanoic acid; cis-11-Methyl-2-dodecenoic acid; AIP-1; CSP; AIP-2; AIP-3; AIP-4; AgrD1 peptide

Related pathways:
* Oxidative phosphorylation; Peptidoglycan biosynthesis; Nitrogen metabolism; Bacterial chemotaxis; Flagellar assembly; Bacterial secretion system
